Cardiolipin Biosynthesis CL(i-14:0/22:0/24:0/a-25:0) (SMP0253385, PW255153)

Organism: Homo sapiens
Category: Metabolite Pathway / Metabolic

Description
Cardiolipin (CL) is an important component of the inner mitochondrial membrane where it constitutes about 20% of the total lipid composition. It is essential for the optimal function of numerous enzymes that are involved in mitochondrial energy metabolism (Wikipedia). Cardiolipin biosynthesis occurs mainly in the mitochondria, but there also exists an alternative synthesis route for CDP-diacylglycerol that takes place in the endoplasmic reticulum. This second route may supplement this pathway. All membrane-localized enzymes are coloured dark green in the image. First, dihydroxyacetone phosphate (or glycerone phosphate) from glycolysis is used by the cytosolic enzyme glycerol-3-phosphate dehydrogenase [NAD(+)] to synthesize sn-glycerol 3-phosphate. Second, the mitochondrial outer membrane enzyme glycerol-3-phosphate acyltransferase esterifies an acyl-group to the sn-1 position of sn-glycerol 3-phosphate to form 1-acyl-sn-glycerol 3-phosphate (lysophosphatidic acid or LPA). Third, the enzyme 1-acyl-sn-glycerol-3-phosphate acyltransferase converts LPA into phosphatidic acid (PA or 1,2-diacyl-sn-glycerol 3-phosphate) by esterifying an acyl-group to the sn-2 position of the glycerol backbone. PA is then transferred to the inner mitochondrial membrane to continue cardiolipin synthesis. Fourth, magnesium-dependent phosphatidate cytidylyltransferase catalyzes the conversion of PA into CDP-diacylglycerol. Fifth, CDP-diacylglycerol--glycerol-3-phosphate 3-phosphatidyltransferase synthesizes phosphatidylglycerophosphate (PGP). Sixth, phosphatidylglycerophosphatase and protein-tyrosine phosphatase dephosphorylates PGP to form phosphatidylglycerol (PG). Last, cardiolipin synthase catalyzes the synthesis of cardiolipin by transferring a phosphatidyl group from a second CDP-diacylglycerol to PG. It requires a divalent metal cation cofactor.

Proteins
Glycerol-3-phosphate dehydrogenase [NAD(+)], cytoplasmic (GPD1, P21695); 1-Acyl-sn-glycerol-3-phosphate acyltransferase epsilon (AGPAT5, Q9NUQ2); Phosphatidate cytidylyltransferase 2 (CDS2, O95674); CDP-diacylglycerol--glycerol-3-phosphate 3-phosphatidyltransferase, mitochondrial (PGS1, Q32NB8); Phosphatidylglycerophosphatase and protein-tyrosine phosphatase 1 (PTPMT1, Q8WUK0); Cardiolipin synthase (CRLS1, Q9UJA2); Glycerol-3-phosphate acyltransferase

Genes in the diagram
GPAM

Metabolites
Coenzyme A; Cytidine monophosphate; Cytidine triphosphate; Dihydroxyacetone phosphate; Docosanoyl-CoA; Glycerol 3-phosphate; Hydrogen Ion; Isotetradecanoyl-CoA; LysoPA(i-14:0/0:0); NAD; NADH; PG(16:0/16:0); Phosphate; Pyrophosphate; Water

Reactions among these elements
1. Dihydroxyacetone phosphate + NADH => Glycerol 3-phosphate + NAD; enzyme: Glycerol-3-phosphate dehydrogenase [NAD(+)], cytoplasmic (GPD1)
2. Isotetradecanoyl-CoA + Glycerol 3-phosphate => Coenzyme A + LysoPA(i-14:0/0:0); enzyme: Glycerol-3-phosphate acyltransferase (GPAM)

References
PMID 16678169, PMID 21173190, PMID 22409430, PMID 16460752, PMID 24549054, PMID 7772607, PMID 14702039, PMID 17974005